One subsystem of Lactobacillus_SEED_model (SystemsBioinformatics/pub-data), a genome-scale metabolic model of Lactiplantibacillus plantarum WCFS1: 10 reactions and 15 genes.
The model file names no subsystems; reactions are grouped by the subsystem or pathway that their identifiers have in BiGG, VMH, KEGG or MetaCyc, so a group may be only a fragment of its pathway.

reaction | equation | compartment | EC | gene rule | PMID
ATP alpha D glucose 1 phosphate adenylyltransferase | ATP + Glucose-1-phosphate <-> PPi + ADPglucose | cytosol_0 | 2.7.7.27 | lp_0022 and lp_0021 | -
alpha alpha Trehalose orthophosphate beta D glucosyltransferase | Phosphate + TRHL <-> D-Glucose + beta-D-Glucose 1-phosphate | cytosol_0 | 2.4.1.64 | unknown gene and (lp_1730 or lp_0181) | -
Maltose phosphate 1 beta D glucosyltransferase | Phosphate + Maltose <-> D-Glucose + beta-D-Glucose 1-phosphate | cytosol_0 | 2.4.1.8 | unknown gene and (lp_1730 or lp_0181) | -
alpha alpha Trehalose 6 phosphate phosphoglucohydrolase | H2O + Trehalose 6-phosphate <-> D-Glucose + D-glucose-6-phosphate | cytosol_0 | 3.2.1.122, 3.2.1.93 | lp_0263 | -
Maltodextrin glucosidase maltotriose | H2O + Amylotriose <-> Maltose + D-Glucose | cytosol_0 | 2.4.1.8, 3.2.1.20 | lp_0189 or lp_0174 or lp_3627 or lp_0193 | -
maltose glucohydrolase | H2O + Maltose -> 2 D-Glucose | cytosol_0 | 3.2.1.20 | (lp_0189 or lp_0193 or lp_3627 or lp_0174) or lp_3534 or lp_3631 | -
beta D Glucose 1 phosphate 1 6 phosphomutase | beta-D-Glucose 1-phosphate <-> beta-D-Glucose 6-phosphate | cytosol_0 | 5.4.2.6 | (lp_0066 or lp_0027) or (lp_0066 or lp_0027) | -
cellobiose glucohydrolase | H2O + CELB -> 2 beta-D-Glucose | cytosol_0 | 3.2.1.21 | lp_3629 | -
3 phospho D glyceroyl phosphate alpha D glucose 1 phosphate 6 phosphotransferase | H+ + Glucose-1-phosphate + 1,3-Bisphospho-D-glycerate <-> 3-Phosphoglycerate + alpha-D-glucose-1,6-biphosphate | cytosol_0 | 2.7.1.106 | lp_1898 | -
cellobiose glucohydrolase | H2O + CELB -> 2 D-Glucose | cytosol_0 | 3.2.1.21, 3.2.1.74 | lp_3629 | -

Subsystem: Starch and sucrose metabolism